Drug metabolism in Homo sapiens (part 4 of 4)
Subsystem of blankName (saracardoso/Metabolic_Models), a genome-scale metabolic model of Homo sapiens. It holds 572 reactions and 55 genes.

- H+ + NADPH + O2 + AM1 (cyclosporine) => H2O + NADP+ + AM19 (cyclosporine) in the endoplasmic reticulum. alternative pathway for formation of AM19 from AM1 in hepatocytes (EC 1.14.13.-, 1.14.14.1), encoded by CYP3A5 or CYP3A4. PMID 8595701. Closed in the default model.
- AM19 (cyclosporine) [endoplasmic reticulum] => AM19 (cyclosporine) [cytosol]. AM19CSitr, no gene assigned. Closed in the default model.
- ATP [cytosol] + H2O [cytosol] + AM19 (cyclosporine) [cytosol] => ADP [cytosol] + H+ [cytosol] + Pi [cytosol] + AM19 (cyclosporine) [extracellular]. efflux of AM19-cyclosporine into bile, no gene assigned. PMID 8361996, 8595701, 3276417, 1788988. Closed in the default model.
- AM19 (cyclosporine) [cytosol] => AM19 (cyclosporine) [extracellular]. efflux of AM19-cyclosporine into hepatic vein, no gene assigned. PMID 8361996, 8595701, 3276417, 1788988. Closed in the default model.
- H+ + NADPH + O2 + AM9 (cyclosporine) => H2O + NADP+ + AM19 (cyclosporine) in the endoplasmic reticulum. oxidation of AM9 to AM19 (cyclosporine) in hepatocytes, no gene assigned. PMID 8361996, 2568911, 10503812. Closed in the default model.
- H+ + SAH + AM1A (cyclosporine) => SAM + AM1A4N (cyclosporine) in the cytosol. demethylation of AM1A to AM1A4N in hepatocytes, no gene assigned. PMID 8361996, 2568911, 10503812. Closed in the default model.
- ATP [cytosol] + H2O [cytosol] + AM1A4N (cyclosporine) [cytosol] => ADP [cytosol] + H+ [cytosol] + Pi [cytosol] + AM1A4N (cyclosporine) [extracellular]. efflux of AM1A4N-cyclosporine into bile, no gene assigned. PMID 1788988, 8361996, 8595701, 3276417. Closed in the default model.
- O2 + AM1c (cyclosporine) => H+ + H2O + AM1Ac (cyclosporine) in the endoplasmic reticulum. oxidation of AM1c to AM1Ac in hepatocytes (alternative mechanism), no gene assigned. PMID 8595701, 8361996. Closed in the default model.
- NADPH + O2 + AM1AL (cyclosporine) => H2O + NADP+ + AM1A (cyclosporine) in the endoplasmic reticulum. formation of AM1A-cyclosporine in hepatocytes, no gene assigned. PMID 8361996, 2568911, 10503812. Closed in the default model.
- AM1A (cyclosporine) [endoplasmic reticulum] => AM1A (cyclosporine) [cytosol]. AM1ACSitr, no gene assigned. Closed in the default model.
- ATP [cytosol] + H2O [cytosol] + AM1A (cyclosporine) [cytosol] => ADP [cytosol] + H+ [cytosol] + Pi [cytosol] + AM1A (cyclosporine) [extracellular]. efflux of AM1A-cyclosporine into bile, no gene assigned. PMID 8361996, 8595701, 3276417, 1788988. Closed in the default model.
- AM1A (cyclosporine) [cytosol] => AM1A (cyclosporine) [extracellular]. efflux of AM1A (cyclosporine) into portal blood, no gene assigned. PMID 8849485, 1389941, 8361996, 8595701. Closed in the default model.
- NADP+ + AM1 (cyclosporine) => H+ + NADPH + AM1AL (cyclosporine) in the cytosol. formation of AM1AL-cyclosporine in hepatocytes, no gene assigned. PMID 8361996, 2568911, 10503812. Closed in the default model.
- ATP [cytosol] + H2O [cytosol] + AM1AL (cyclosporine) [cytosol] => ADP [cytosol] + H+ [cytosol] + Pi [cytosol] + AM1AL (cyclosporine) [extracellular]. efflux of AM1AL-cyclosporine into bile, no gene assigned. PMID 1788988, 8361996, 8595701, 3276417. Closed in the default model.
- AM1AL (cyclosporine) [cytosol] => AM1AL (cyclosporine) [extracellular]. efflux of AM1AL (cyclosporine) into portal blood, no gene assigned. PMID 8849485, 1389941, 8361996, 8595701. Closed in the default model.
- AM1AL (cyclosporine) [cytosol] => AM1AL (cyclosporine) [endoplasmic reticulum]. AM1ALCSitr, no gene assigned. Closed in the default model.
- H+ + SAH + AM1c9 (cyclosporine) => SAM + AM1c4N9 (cyclosporine) in the cytosol. demethylation of AM1c9 to AM1c4N9 in hepatocytes (alternative mechanism), no gene assigned. PMID 8595701, 8361996. Closed in the default model.
- ATP [cytosol] + H2O [cytosol] + AM1c4N9 (cyclosporine) [cytosol] => ADP [cytosol] + H+ [cytosol] + Pi [cytosol] + AM1c4N9 (cyclosporine) [extracellular]. efflux of AM1c4N9-cyclosporine into bile, no gene assigned. PMID 1788988, 8361996, 8595701, 3276417. Closed in the default model.
- H+ + NADPH + O2 + AM1c (cyclosporine) => H2O + NADP+ + AM1c9 (cyclosporine) in the endoplasmic reticulum. oxidation of AM1c to AM1c9 in hepatocytes (alternative mechanism), no gene assigned. PMID 8595701, 8361996. Closed in the default model.
- AM1c9 (cyclosporine) [endoplasmic reticulum] => AM1c9 (cyclosporine) [cytosol]. AM1C9CSitr, no gene assigned. Closed in the default model.
- ATP [cytosol] + H2O [cytosol] + AM1c9 (cyclosporine) [cytosol] => ADP [cytosol] + H+ [cytosol] + Pi [cytosol] + AM1c9 (cyclosporine) [extracellular]. efflux of AM1c9-cyclosporine into bile, no gene assigned. PMID 8361996, 8595701, 3276417, 1788988. Closed in the default model.
- AM1c9 (cyclosporine) [cytosol] => AM1c9 (cyclosporine) [extracellular]. efflux of AM1c9-cyclosporine into hepatic vein, no gene assigned. PMID 8361996, 8595701, 3276417, 1788988. Closed in the default model.
- H+ + NADPH + O2 + cyclosporine => H2O + NADP+ + AM1c (cyclosporine) in the endoplasmic reticulum. oxidation of cyclosporine to AM1c in hepatocytes, no gene assigned. PMID 8361996, 2568911, 10503812. Closed in the default model.
- UDP-glucuronate + AM1c (cyclosporine) => H+ + UDP + AM1c-glucuronide (cyclosporine) in the endoplasmic reticulum. glucuronidation of AM1c in hepatocytes, no gene assigned. PMID 8361996. Closed in the default model.
- AM1c (cyclosporine) [endoplasmic reticulum] => AM1c (cyclosporine) [cytosol]. AM1CCSitr, no gene assigned. Closed in the default model.
- ATP [cytosol] + H2O [cytosol] + AM1c (cyclosporine) [cytosol] => ADP [cytosol] + H+ [cytosol] + Pi [cytosol] + AM1c (cyclosporine) [extracellular]. efflux of AM1c-cyclosporine into bile, no gene assigned. PMID 8361996, 8595701, 3276417, 1788988. Closed in the default model.
- AM1c (cyclosporine) [cytosol] => AM1c (cyclosporine) [extracellular]. efflux of AM1c-cyclosporine into hepatic vein, no gene assigned. PMID 8361996, 8595701, 3276417, 1788988. Closed in the default model.
- H+ + NADPH + O2 + cyclosporine => H2O + NADP+ + AM1 (cyclosporine) in the endoplasmic reticulum. oxidation of cyclosporine to AM1 in hepatocytes (EC 1.14.13.-, 1.14.14.1), encoded by CYP3A5 or CYP3A4. PMID 8361996, 2568911, 10503812. Closed in the default model.
- AM1 (cyclosporine) [endoplasmic reticulum] => AM1 (cyclosporine) [cytosol]. AM1CSAitr, no gene assigned. Closed in the default model.
- AM1 (cyclosporine) [cytosol] => AM1 (cyclosporine) [extracellular]. efflux of AM1 (cyclosporine) into portal blood, no gene assigned. PMID 8849485, 1389941, 8361996, 8595701. Closed in the default model.
- ATP [cytosol] + H2O [cytosol] + AM1 (cyclosporine) [cytosol] => ADP [cytosol] + H+ [cytosol] + Pi [cytosol] + AM1 (cyclosporine) [extracellular]. efflux of AM1-cyclosporine into bile, no gene assigned. PMID 8361996, 8595701, 3276417, 1788988. Closed in the default model.
- H+ + SAH + AM9 (cyclosporine) => SAM + AM4N9 (cyclosporine) in the cytosol. demethylation of AM9 to AM4N9 in hepatocytes, no gene assigned. PMID 8361996, 2568911, 10503812. Closed in the default model.
- AM4N9 (cyclosporine) [cytosol] => AM4N9 (cyclosporine) [extracellular]. efflux of AM4N9-cyclosporine into hepatic vein, no gene assigned. PMID 8361996, 8595701, 3276417, 1788988. Closed in the default model.
- ATP [cytosol] + H2O [cytosol] + AM4N9 (cyclosporine) [cytosol] => ADP [cytosol] + H+ [cytosol] + Pi [cytosol] + AM4N9 (cyclosporine) [extracellular]. efflux of AM4N9-cyclosporine into bile, no gene assigned. PMID 8361996, 8595701, 3276417, 1788988. Closed in the default model.
- H+ + NADPH + O2 + AM4N (cyclosporine) => H2O + NADP+ + AM4N9 (cyclosporine) in the endoplasmic reticulum. oxidation of AM4N to AM4N9 in hepatocytes, no gene assigned. PMID 8361996, 2568911, 10503812. Closed in the default model.
- AM4N9 (cyclosporine) [endoplasmic reticulum] => AM4N9 (cyclosporine) [cytosol]. AM4N9CSitr, no gene assigned. Closed in the default model.
- H+ + SAH + cyclosporine => SAM + AM4N (cyclosporine) in the cytosol. demethylation of cyclosporine to AM4N in hepatocytes, no gene assigned. PMID 8361996, 2568911, 10503812. Closed in the default model.
- ATP [cytosol] + H2O [cytosol] + AM4N (cyclosporine) [cytosol] => ADP [cytosol] + H+ [cytosol] + Pi [cytosol] + AM4N (cyclosporine) [extracellular]. efflux of AM4N-cyclosporine into bile, no gene assigned. PMID 8361996, 8595701, 3276417, 1788988. Closed in the default model.
- AM4N (cyclosporine) [cytosol] => AM4N (cyclosporine) [extracellular]. efflux of AM4N (cyclosporine) into portal blood, no gene assigned. PMID 8849485, 1389941, 8361996, 8595701. Closed in the default model.
- AM4N (cyclosporine) [cytosol] => AM4N (cyclosporine) [endoplasmic reticulum]. AM4NCSitr, no gene assigned. Closed in the default model.
- H+ + NADPH + O2 + cyclosporine => H2O + NADP+ + AM9 (cyclosporine) in the endoplasmic reticulum. oxidation of cyclosporine to AM9 in hepatocytes (EC 1.14.13.-, 1.14.14.1), encoded by CYP3A5 or CYP3A4. PMID 8361996, 2568911, 10503812. Closed in the default model.
- AM9 (cyclosporine) [endoplasmic reticulum] => AM9 (cyclosporine) [cytosol]. AM9CSAitr, no gene assigned. Closed in the default model.
- ATP [cytosol] + H2O [cytosol] + AM9 (cyclosporine) [cytosol] => ADP [cytosol] + H+ [cytosol] + Pi [cytosol] + AM9 (cyclosporine) [extracellular]. efflux of AM9-cyclosporine into bile, no gene assigned. PMID 8361996, 8595701, 3276417, 1788988. Closed in the default model.
- AM9 (cyclosporine) [cytosol] => AM9 (cyclosporine) [extracellular]. efflux of AM9 (cyclosporine) into portal blood, no gene assigned. PMID 8849485, 1389941, 8361996, 8595701. Closed in the default model.
- ATP [cytosol] + H2O [cytosol] + carboxy-gliclazide [cytosol] => ADP [cytosol] + H+ [cytosol] + Pi [cytosol] + carboxy-gliclazide [extracellular]. excretion of carboxy-gliclazide into bile, no gene assigned. PMID 1794262. Closed in the default model.
- O2 + Methyl-hydroxy-gliclazide => H+ + H2O + carboxy-gliclazide in the endoplasmic reticulum. oxidation of methyl-hydroxy-gliclazide to carboxy-gliclazide in hepatocytes, no gene assigned. PMID 18204476, 1794262, 17517049, 8825191, 3984386. Closed in the default model.
- carboxy-gliclazide [endoplasmic reticulum] => carboxy-gliclazide [cytosol]. CRGLZitr, no gene assigned. Closed in the default model.
- carboxy-gliclazide [cytosol] => carboxy-gliclazide [extracellular]. excretion of carboxy-gliclazide into hepatic vein, no gene assigned. PMID 8825191. Closed in the default model.
- H+ + NADPH + O2 + cerivastatin-M1 => H2O + NADP+ + cerivastatin-M24 in the endoplasmic reticulum. hydroxylation of cerivastatin-M1 to M24 in hepatocytes (EC 1.14.14.1, 1.14.13.-), encoded by CYP2C8 or CYP3A4. PMID 10976657, 12433802, 9172950, 10976657, 20739906, 9804052, 11129127. Closed in the default model.
- cerivastatin-M24 [endoplasmic reticulum] => cerivastatin-M24 [cytosol]. CRVSM24itr, no gene assigned. Closed in the default model.
- ATP [cytosol] + H2O [cytosol] + cerivastatin-M24 [cytosol] => ADP [cytosol] + H+ [cytosol] + Pi [cytosol] + cerivastatin-M24 [extracellular]. efflux of cerivastatin-M24 into bile, encoded by ABCG2. Closed in the default model.
- cerivastatin-M24 [cytosol] => cerivastatin-M24 [extracellular]. exit of cerivastatin-M24 into hepatic vein, no gene assigned. PMID 10976657. Closed in the default model.
- cerivastatin-M1 [cytosol] => cerivastatin-M1 [extracellular]. exit of cerivastatin-M1 into hepatic vein, no gene assigned. PMID 10976657. Closed in the default model.
- 2 H+ + NADPH + O2 + SAH + cerivastatin-M23 => H2O2 + NADP+ + SAM + cerivastatin-M24 in the endoplasmic reticulum. demethylation of cerivastatin-M23 to M24 in hepatocytes (EC 1.14.14.1, 1.14.13.-), encoded by CYP2C8 or CYP3A4. PMID 10976657, 12433802, 9172950, 10976657, 20739906, 9804052, 11129127. Closed in the default model.
- ATP [cytosol] + H2O [cytosol] + cerivastatin [extracellular] => ADP [cytosol] + H+ [cytosol] + Pi [cytosol] + cerivastatin [cytosol]. cerivastatin uptake by hepatocytes by active transport, no gene assigned. PMID 10976657. Closed in the default model.
- ATP [cytosol] + H2O [cytosol] + cerivastatin [cytosol] => ADP [cytosol] + H+ [cytosol] + Pi [cytosol] + cerivastatin [extracellular]. efflux of cerivastatin by P-gp or BCRP from the enterocytes into lumen (EC 3.6.3.44), encoded by ABCB1 or ABCG2. PMID 20103563. Closed in the default model.
- cerivastatin [extracellular] => cerivastatin [cytosol]. cerivastatin uptake by enterocytes, no gene assigned. PMID 10976657. Closed in the default model.
- cerivastatin [cytosol] => cerivastatin [endoplasmic reticulum]. CRVSitr, no gene assigned. Closed in the default model.
- 2 H+ + NADPH + O2 + SAH + cerivastatin => H2O2 + NADP+ + SAM + cerivastatin-M1 in the endoplasmic reticulum. demethylation of cerivastatin to M1 in hepatocytes (EC 1.14.14.1, 1.14.13.-), encoded by CYP2C8 or CYP3A4. PMID 12433802, 9172950, 10976657, 20739906, 9804052, 11129127. Closed in the default model.
- UDP-glucuronate + cerivastatin-M1 => H+ + UDP + cerivastatin-M1-glucuronide in the endoplasmic reticulum. glucuronidation of cerivastatin-M1 (EC 2.4.1.17), encoded by UGT1A1 or UGT1A3. PMID 9172950, 11950779, 15801541.
- H2O + cerivastatin-M1-glucuronide => glucuronate + cerivastatin-M1 in the endoplasmic reticulum. beta-glucuronidase of cerivastatin-M1-glucuronide to M1 form (EC 3.2.1.31), encoded by GUSB. PMID 9172950, 11950779, 15801541.
- SAM + cerivastatin-M1-glucuronide => glucuronate + H+ + SAH + cerivastatin-M22 in the endoplasmic reticulum. spontaneous conversion of glucuronide to cerivastatin-M22 in hepatocytes, no gene assigned. PMID 9172950, 11950779, 15801541. Closed in the default model.
- cerivastatin-M22 [endoplasmic reticulum] => cerivastatin-M22 [cytosol]. CRVSM22itr, no gene assigned. Closed in the default model.
- H+ + H2O + SAH + cerivastatin-M22 => SAM + cerivastatin-M1 in the cytosol. de-lactonization of cerivastatin-M22 to cerivastatin-M1 in hepatocytes, no gene assigned. PMID 9172950, 11950779, 15801541. Closed in the default model.
- ATP [cytosol] + H2O [cytosol] + cerivastatin-M1 [cytosol] => ADP [cytosol] + H+ [cytosol] + Pi [cytosol] + cerivastatin-M1 [extracellular]. efflux of cerivastatin-M1 into bile, encoded by ABCG2. Closed in the default model.
- H+ + NADPH + O2 + cerivastatin => H2O + NADP+ + cerivastatin-M23 in the endoplasmic reticulum. hydroxylation of cerivastatin to M23 in hepatocytes (EC 1.14.14.1), encoded by CYP2C8. PMID 12433802, 9172950, 10976657, 20739906, 9804052, 11129127. Closed in the default model.
- UDP-glucuronate + cerivastatin-M23 => H+ + UDP + cerivastatin-M23-glucuronide in the endoplasmic reticulum. glucuronidation of cerivastatin-M23 (EC 2.4.1.17), encoded by UGT1A1 or UGT1A3. PMID 9172950, 11950779, 15801541.
- H2O + cerivastatin-M23-glucuronide => glucuronate + cerivastatin-M23 in the endoplasmic reticulum. beta-glucuronidase of cerivastatin-M23-glucuronide to M23 form (EC 3.2.1.31), encoded by GUSB. PMID 9172950, 11950779, 15801541.
- SAM + cerivastatin-M23-glucuronide => glucuronate + H+ + SAH + cerivastatin-M31 in the endoplasmic reticulum. spontaneous conversion of glucuronide to cerivastatin-M31 in hepatocytes, no gene assigned. PMID 9172950, 11950779, 15801541. Closed in the default model.
- HCO3- [cytosol] + cerivastatin [extracellular] => HCO3- [extracellular] + cerivastatin [cytosol]. cerivastatin uptake by hepatocytes, encoded by SLCO1B1. Closed in the default model.
- cyclosporine [extracellular] <=> cyclosporine [cytosol]. uptake of cyclosporine by the enterocytes, no gene assigned. PMID 1540489.
- ATP [cytosol] + H2O [cytosol] + cyclosporine [cytosol] => ADP [cytosol] + H+ [cytosol] + Pi [cytosol] + cyclosporine [extracellular]. efflux of cyclosporine by P-gp from the enterocytes into lumen (EC 3.6.3.44), encoded by ABCB1. PMID 20103563.
- cyclosporine [cytosol] => cyclosporine [endoplasmic reticulum]. CSAitr, no gene assigned. Closed in the default model.
- ATP [cytosol] + H2O [cytosol] + dehydro-gliclazide [cytosol] => ADP [cytosol] + H+ [cytosol] + Pi [cytosol] + dehydro-gliclazide [extracellular]. excretion of dehydro-gliclazide into bile, no gene assigned. PMID 1794262. Closed in the default model.
- NADP+ + Gliclazide => H+ + NADPH + dehydro-gliclazide in the cytosol. dehydrogenation of gliclazide to dehydro-gliclazide in hepatocytes, no gene assigned. PMID 8825191. Closed in the default model.
- dehydro-gliclazide [cytosol] => dehydro-gliclazide [extracellular]. excretion of dehydro-gliclazide into hepatic vein, no gene assigned. PMID 8825191. Closed in the default model.
- 3 H+ + O2 + 3 SAH + Tacrolimus => 3 SAM + 31-O-Desmethyl,19-Hydroxy,37, 39-Epoxy-tacrolimus in the endoplasmic reticulum. formation of epoxy derivative of tacrolimus in hepatocytes, no gene assigned. PMID 12190331, 7536652, 17965516, 16501005. Closed in the default model.
- ATP [cytosol] + H2O [cytosol] + Gliclazide [cytosol] => ADP [cytosol] + H+ [cytosol] + Pi [cytosol] + Gliclazide [extracellular]. excretion of gliclazide into bile, no gene assigned. PMID 1794262. Closed in the default model.
- Gliclazide [extracellular] => Gliclazide [cytosol]. uptake of gliclazide into enterocytes, no gene assigned. PMID 18844675, 1794262. Closed in the default model.
- Gliclazide [cytosol] => Gliclazide [endoplasmic reticulum]. GLZitr, no gene assigned. Closed in the default model.
- H+ + NADPH + O2 + Gliclazide => H2O + NADP+ + Methyl-hydroxy-gliclazide in the endoplasmic reticulum. oxidation of gliclazide to methyl-hydroxy-gliclazide in hepatocytes (EC 1.14.13.-, 1.14.14.1), encoded by CYP2C18 or CYP2C9 or CYP2C19. PMID 18204476, 1794262, 17517049, 8825191, 3984386. Closed in the default model.
- Methyl-hydroxy-gliclazide [endoplasmic reticulum] => Methyl-hydroxy-gliclazide [cytosol]. MHGLZitr, no gene assigned. Closed in the default model.
- ATP [cytosol] + H2O [cytosol] + Methyl-hydroxy-gliclazide [cytosol] => ADP [cytosol] + H+ [cytosol] + Pi [cytosol] + Methyl-hydroxy-gliclazide [extracellular]. excretion of Methyl-hydroxy-gliclazide into bile, no gene assigned. PMID 1794262. Closed in the default model.
- Methyl-hydroxy-gliclazide [cytosol] => Methyl-hydroxy-gliclazide [extracellular]. excretion of Methyl-hydroxy-gliclazide into hepatic vein, no gene assigned. PMID 8825191. Closed in the default model.
- O2 + Losartan => H+ + H2O + Losartan-E3174/ losartan-M6 in the endoplasmic reticulum. oxidation of losartan to active metabolite EXP3174 (M6) in hepatocytes (EC 1.14.13.-), encoded by CYP2C9 or CYP3A4. PMID 16029066, 7736913, 1352222, 8529329, 7736926, 11408373. Closed in the default model.
- UDP-glucuronate + Losartan-E3174/ losartan-M6 => UDP + Losartan-M4 (glucuronide derivative) in the endoplasmic reticulum. glucuronidation of losartan-M6 to losartan-M4 in hepatocytes, no gene assigned. PMID 16029066, 1352222, 18378273. Closed in the default model.
- Losartan-E3174/ losartan-M6 [endoplasmic reticulum] => Losartan-E3174/ losartan-M6 [cytosol]. LST4EXPitr, no gene assigned. Closed in the default model.
- chloride [cytosol] + Losartan-E3174/ losartan-M6 [extracellular] => chloride [extracellular] + Losartan-E3174/ losartan-M6 [cytosol]. uptake of Losartan-E3174 into hepatocytes, no gene assigned. PMID 12024214. Closed in the default model.
- chloride [extracellular] + Torasemide-M1 [cytosol] => chloride [cytosol] + Torasemide-M1 [extracellular]. efflux of Torasemide-M1 into hepatic vein, no gene assigned. PMID 9474471. Closed in the default model.
- chloride [cytosol] + Losartan-N2-glucuronide / Losartan-M7 [extracellular] => chloride [extracellular] + Losartan-N2-glucuronide / Losartan-M7 [cytosol]. uptake of Losartan-N2-glucuronide / Losartan-M7 into hepatocytes, no gene assigned. PMID 12024214. Closed in the default model.
- chloride [extracellular] + Torasemide-M3 [cytosol] => chloride [cytosol] + Torasemide-M3 [extracellular]. efflux of Torasemide-M3 into hepatic vein, no gene assigned. PMID 9474471. Closed in the default model.
- chloride [cytosol] + Losartan [extracellular] => chloride [extracellular] + Losartan [cytosol]. uptake of losartan via antiport into enterocytes, no gene assigned. PMID 12024214. Closed in the default model.
- chloride [extracellular] + Torasemide-M5 [cytosol] => chloride [cytosol] + Torasemide-M5 [extracellular]. efflux of Torasemide-M5 into hepatic vein, no gene assigned. PMID 9474471. Closed in the default model.
- chloride [extracellular] + Torasemide [cytosol] => chloride [cytosol] + Torasemide [extracellular]. efflux of Torasemide into hepatic vein, no gene assigned. PMID 9474471. Closed in the default model.
- HCO3- [cytosol] + Torasemide [extracellular] => HCO3- [extracellular] + Torasemide [cytosol]. uptake of torasemide into enterocytes via antiport, no gene assigned. Closed in the default model.
- Torasemide [cytosol] => Torasemide [endoplasmic reticulum]. TMDitr, no gene assigned. Closed in the default model.
- H+ + NADPH + O2 + Torasemide => H2O + NADP+ + Torasemide-M1 in the endoplasmic reticulum. tolyl methylhydroxylation of torasemide in hepatocytes (EC 1.14.13.-), encoded by CYP2C9. PMID 7891318, 9474471, 15592327, 16969365, 19442083. Closed in the default model.
- O2 + Torasemide-M1 => H+ + H2O + Torasemide-M5 in the endoplasmic reticulum. oxidation of torasemide-M1 to M5 in hepatocytes (EC 1.14.13.-), encoded by CYP2C9. PMID 7891318, 9474471, 15592327, 16969365, 19442083. Closed in the default model.
- Torasemide-M1 [endoplasmic reticulum] => Torasemide-M1 [cytosol]. TMDM1itr, no gene assigned. Closed in the default model.
- H+ + NADPH + O2 + Torasemide => H2O + NADP+ + Torasemide-M3 in the endoplasmic reticulum. hydroxylation of torasemide to torasemide-M3 in hepatocytes, no gene assigned. PMID 7891318, 9474471, 15592327, 16969365, 19442083. Closed in the default model.
- AKG [cytosol] + Na+ [extracellular] + Torasemide [extracellular] => AKG [extracellular] + Na+ [cytosol] + Torasemide [cytosol]. uptake of torasemide into hepatocytes via OAT1, encoded by SLC22A6. PMID 15039295, 16934049, 15592327, 10919840. Closed in the default model.
- Torasemide [extracellular] => Torasemide [cytosol]. uptake of torasemide into enterocytes via diffusion, no gene assigned. Closed in the default model.
- ATP [cytosol] + H2O [cytosol] + Losartan [cytosol] => ADP [cytosol] + H+ [cytosol] + Pi [cytosol] + Losartan [extracellular]. efflux of losartan by P-gp from the enterocytes into lumen (EC 3.6.3.44), encoded by ABCB1. PMID 20103563.
- Losartan [extracellular] <=> Losartan [cytosol]. uptake of losartan via diffusion into enterocytes, no gene assigned. PMID 10725273, 18824524.
- Losartan [cytosol] => Losartan [endoplasmic reticulum]. LSTNitr, no gene assigned. Closed in the default model.
- UDP-glucuronate + Losartan => UDP + Losartan-N1-glucuronide in the endoplasmic reticulum. formation of losartan-N1-glucuronide in hepatocytes (EC 2.4.1.17), encoded by UGT1A10. PMID 18378273. Closed in the default model.
- H+ + NADPH + O2 + Losartan => H2O + NADP+ + Losartan-M1 in the endoplasmic reticulum. oxidation of losartan to Losartan-M1 in hepatocytes (EC 1.14.13.-), encoded by CYP2C9 or CYP3A4. PMID 16029066, 1352222, 18378273. Closed in the default model.
- H+ + NADPH + O2 + Losartan => H2O + NADP+ + Losartan-M2 in the endoplasmic reticulum. oxidation of losartan to Losartan-M2 in hepatocytes (EC 1.14.13.-), encoded by CYP2C9 or CYP3A4. PMID 16029066, 1352222, 18378273. Closed in the default model.
- H+ + NADPH + O2 + Losartan => H2O + NADP+ + Losartan-M5 in the endoplasmic reticulum. oxidation of losartan to Losartan-M5 in hepatocytes (EC 1.14.13.-), encoded by CYP2C9 or CYP3A4. PMID 16029066, 1352222, 18378273. Closed in the default model.
- UDP-glucuronate + Losartan => UDP + Losartan-N2-glucuronide / Losartan-M7 in the endoplasmic reticulum. glucuronidation of losartan to losartan-M7/Losartan-N2-glucuronide in hepatocytes (EC 2.4.1.17), encoded by UGT2B7 or UGT2B17 or UGT1A9 or UGT1A1 or UGT1A8 or UGT1A10 or UGT1A3 or UGT1A7 or UGT1A4. PMID 16029066, 1352222, 18378273. Closed in the default model.
- Losartan-N2-glucuronide / Losartan-M7 [endoplasmic reticulum] => Losartan-N2-glucuronide / Losartan-M7 [cytosol]. LSTNM7itr, no gene assigned. Closed in the default model.
- ATP + lovastatin-hydroxyacid form => AMP + PPi + lovastatin lactone form in the cytosol. reconversion of open acid form to lactone form of lovastatin, no gene assigned. PMID 11560866, 7905377, 11950779. Closed in the default model.
- H2O + lovastatin lactone form => H+ + lovastatin-hydroxyacid form in the cytosol. conversion of pro-durg lovastatin to active hydroxyacid form in hepatocytes (EC 3.1.1.2), encoded by PON3. PMID 9929499, 15772423, 1929403.
- ATP [cytosol] + H2O [cytosol] + lovastatin-hydroxyacid form [cytosol] => ADP [cytosol] + H+ [cytosol] + Pi [cytosol] + lovastatin-hydroxyacid form [extracellular]. efflux of lovastatin acid by P-gp from the enterocytes into lumen (EC 3.6.3.44), encoded by ABCB1. PMID 20103563.
- lovastatin-hydroxyacid form [cytosol] => lovastatin-hydroxyacid form [endoplasmic reticulum]. LVSTACIDitr, no gene assigned. Closed in the default model.
- H+ + NADPH + O2 + lovastatin-hydroxyacid form => H2O + NADP+ + 6'-beta-hydroxy-lovastatin-acid form in the endoplasmic reticulum. hydroxylation of lovastatin-hydroxyacid form to 6-beta-hydroxy-lovastatin-acid form (EC 1.14.13.-, 1.14.14.1), encoded by CYP3A5 or CYP2C8 or CYP3A4. PMID 15998357. Closed in the default model.
- 6'-beta-hydroxy-lovastatin-acid form [endoplasmic reticulum] => 6'-beta-hydroxy-lovastatin-acid form [cytosol]. 6HLVSTACIDitr, no gene assigned. Closed in the default model.
- H+ + NADPH + O2 + lovastatin-hydroxyacid form => 2 H2O + NADP+ + 6'-exomethylene-lovastatin-acid form in the endoplasmic reticulum. hydroxylation of lovastatin-hydroxyacid form to 6-beta-hydroxy-lovastatin-acid form (EC 1.14.13.-, 1.14.14.1), encoded by CYP3A5 or CYP2C8 or CYP3A4. PMID 15998357. Closed in the default model.
- 6'-exomethylene-lovastatin-acid form [endoplasmic reticulum] => 6'-exomethylene-lovastatin-acid form [cytosol]. 6MELVACIDitr, no gene assigned. Closed in the default model.
- ATP [cytosol] + H2O [cytosol] + lovastatin lactone form [cytosol] => ADP [cytosol] + H+ [cytosol] + Pi [cytosol] + lovastatin lactone form [extracellular]. efflux of lovastatin lactone by P-gp from the enterocytes into lumen (EC 3.6.3.44), encoded by ABCB1. PMID 20103563.
- lovastatin lactone form [extracellular] <=> lovastatin lactone form [cytosol]. uptake of lovastatin by enterocytes, no gene assigned. PMID 16714062.
- lovastatin lactone form [cytosol] <=> lovastatin lactone form [endoplasmic reticulum]. LVSTitr, no gene assigned.
- H+ + NADPH + O2 + lovastatin lactone form => H2O + NADP+ + 3''-hydroxy-lovastatin lactone form in the endoplasmic reticulum. oxidation of lovastatin to 3-hydroxy-lovastatin in hepatocytes (EC 1.14.13.-, 1.14.14.1), encoded by CYP3A5 or CYP2C8 or CYP3A4. PMID 1929403, 15998357, 11029845.
- 3''-hydroxy-lovastatin lactone form [endoplasmic reticulum] <=> 3''-hydroxy-lovastatin lactone form [cytosol]. 3HLVSTitr, no gene assigned.
- H+ + NADPH + O2 + lovastatin lactone form => H2O + NADP+ + 6'-beta-hydroxy-lovastatin lactone form in the endoplasmic reticulum. oxidation of lovastatin to 6-beta-hydroxy-lovastatin in hepatocytes (EC 1.14.13.-, 1.14.14.1), encoded by CYP3A5 or CYP2C8 or CYP3A4. PMID 1929403, 15998357, 11029845. Closed in the default model.
- 6'-beta-hydroxy-lovastatin lactone form [endoplasmic reticulum] => 6'-beta-hydroxy-lovastatin lactone form [cytosol]. 6HLVSTitr, no gene assigned. Closed in the default model.
- H+ + NADPH + O2 + lovastatin lactone form => 2 H2O + NADP+ + 6'-exomethylene-lovastatin lactone form in the endoplasmic reticulum. oxidation of lovastatin to 6-exomethylene-lovastatin in hepatocytes (EC 1.14.13.-, 1.14.14.1), encoded by CYP3A5 or CYP2C8 or CYP3A4. PMID 1929403, 15998357, 11029845. Closed in the default model.
- 6'-exomethylene-lovastatin lactone form [endoplasmic reticulum] => 6'-exomethylene-lovastatin lactone form [cytosol]. 6MELVSTitr, no gene assigned. Closed in the default model.
- Midazolam-glucuronide [cytosol] => Midazolam-glucuronide [extracellular]. efflux of midazolam-glucuronide into hepatic vein, no gene assigned. PMID 18256203, 7199324. Closed in the default model.
- Midazolam [extracellular] <=> Midazolam [cytosol]. uptake of midazolam by enterocytes, no gene assigned. PMID 17498391.
- ATP [cytosol] + H2O [cytosol] + Midazolam [cytosol] => ADP [cytosol] + H+ [cytosol] + Pi [cytosol] + Midazolam [extracellular]. efflux of midazolam by P-gp from the enterocytes into lumen (EC 3.6.3.44), encoded by ABCB1. PMID 12751631.
- Midazolam [cytosol] => Midazolam [endoplasmic reticulum]. MDZitr, no gene assigned. Closed in the default model.
- UDP-glucuronate + Midazolam => UDP + Midazolam-glucuronide in the endoplasmic reticulum. MDZGLChr, no gene assigned. Closed in the default model.
- Midazolam-glucuronide [endoplasmic reticulum] => Midazolam-glucuronide [cytosol]. MDZGLCitr, no gene assigned. Closed in the default model.
- ATP [cytosol] + H2O [cytosol] + simvastatin dihydroxy acid form [cytosol] => ADP [cytosol] + H+ [cytosol] + Pi [cytosol] + simvastatin dihydroxy acid form [extracellular]. efflux of simvastatin dihydroxy acid form into bile, encoded by ABCB1.
- H2O + simvastatin-acyl-glucuronide => glucuronate + H+ + simvastatin dihydroxy acid form in the endoplasmic reticulum. beta-glucuronidation of simvastatin-acyl-glucuronide to simvastatin dihydroxy acid form (EC 3.2.1.31), encoded by GUSB. PMID 11950779.
- UDP-glucuronate + simvastatin dihydroxy acid form => UDP + simvastatin-acyl-glucuronide in the endoplasmic reticulum. glucuronidation of the open acid form of simvastatin (EC 2.4.1.17), encoded by UGT1A1 or UGT1A3. PMID 11950779.
- simvastatin-acyl-glucuronide => glucuronate + simvastatin lactone form in the endoplasmic reticulum. spontaneous conversion of glucuronide to lactone form of simvastatin, no gene assigned. PMID 11950779. Closed in the default model.
- simvastatin lactone form [cytosol] <=> simvastatin lactone form [endoplasmic reticulum]. SMVitr, no gene assigned.
- simvastatin dihydroxy acid form [cytosol] => simvastatin dihydroxy acid form [extracellular]. efflux of simvastatin dihydroxy acid form into hepatic vein, no gene assigned. PMID 1971563. Closed in the default model.
- ATP [cytosol] + H2O [cytosol] + simvastatin lactone form [cytosol] => ADP [cytosol] + H+ [cytosol] + Pi [cytosol] + simvastatin lactone form [extracellular]. efflux of simvastatin by P-gp from the enterocytes into lumen (EC 3.6.3.44), encoded by ABCB1. PMID 15616150.
- simvastatin lactone form [extracellular] <=> simvastatin lactone form [cytosol]. uptake of simvastatin by enterocytes, no gene assigned. PMID 16714062.
- H2O + simvastatin lactone form => H+ + simvastatin dihydroxy acid form in the cytosol. conversion of simvastatin pro-drug to active form (EC 3.1.1.2), encoded by PON3. PMID 1976071, 9321523, 1971563, 11950779.
- ATP + simvastatin dihydroxy acid form => AMP + PPi + simvastatin lactone form in the cytosol. conversion of open acid form to lactone form of simvastatin, no gene assigned. PMID 11950779. Closed in the default model.
- simvastatin dihydroxy acid form [cytosol] => simvastatin dihydroxy acid form [endoplasmic reticulum]. SMVACIDitr, no gene assigned. Closed in the default model.
- HCO3- [cytosol] + simvastatin lactone form [extracellular] => HCO3- [extracellular] + simvastatin lactone form [cytosol]. uptake of simvastatin by hepatocytes, encoded by SLCO1B1. PMID 21245207, 19785645, 21942630. Closed in the default model.
- Tacrolimus [extracellular] <=> Tacrolimus [cytosol]. uptake of tacrolimus by enterocytes, no gene assigned. PMID 12676880.
- ATP [cytosol] + H2O [cytosol] + Tacrolimus [cytosol] => ADP [cytosol] + H+ [cytosol] + Pi [cytosol] + Tacrolimus [extracellular]. efflux of tacrolimus into intestinal lumen by P-gp, encoded by ABCB1.
- Tacrolimus [cytosol] => Tacrolimus [endoplasmic reticulum]. TACRitr, no gene assigned. Closed in the default model.